De Novo Triacylglycerol Biosynthesis TG(a-25:0/21:0/14:0) (PW164844)

Organism: Bos taurus
Category: Metabolic
Propagated by homology from PW039932

Description:
A triglyceride (TG, triacylglycerol, TAG, or triacylglyceride) is an ester derived from glycerol and three fatty acids. Triglycerides are the main constituents of body fat in humans and other animals, as well as vegetable fat. They are also present in the blood to enable the bidirectional transference of adipose fat and blood glucose from the liver, and are a major component of human skin oils. (Wikipedia) De novo biosynthesis of triglycerides is also known as the phosphatidic acid pathway, and it is mainly associated with the liver and adipose tissue. All membrane-localized enzymes are coloured dark green in the image. First, dihydroxyacetone phosphate (or glycerone phosphate) from glycolysis is used by the cytosolic enzyme glycerol-3-phosphate dehydrogenase [NAD(+)] to synthesize sn-glycerol 3-phosphate. Second, the mitochondrial outer membrane enzyme glycerol-3-phosphate acyltransferase esterifies an acyl-group to the sn-1 position of sn-glycerol 3-phosphate to form 1-acyl-sn-glycerol 3-phosphate (lysophosphatidic acid or LPA). The next three steps are localized to the endoplasmic reticulum membrane. The enzyme 1-acyl-sn-glycerol-3-phosphate acyltransferase converts LPA into phosphatidic acid (1,2-diacyl-sn-glycerol 3-phosphate) by esterifying an acyl-group to the sn-2 position of the glycerol backbone. Next, magnesium-dependent phosphatidate phosphatase catalyzes the conversion of phosphatidic acid into diacylglycerol. Last, the enzyme diacylglycerol O-acyltransferase synthesizes triacylglycerol from diacylglycerol and a fatty acyl-CoA.

Reactions among these elements:
1. Dihydroxyacetone phosphate + NADH => Glycerol 3-phosphate + NAD; catalysed by Glycerol-3-phosphate dehydrogenase [NAD(+)], cytoplasmic (GPD1)
2. Anteisopentacosanoyl-CoA + Glycerol 3-phosphate => Coenzyme A + LysoPA(a-25:0/0:0); catalysed by Glycerol-3-phosphate acyltransferase (GNPAT)
3. LysoPA(a-25:0/0:0) + Heneicosanoyl-CoA => Coenzyme A + PA(a-25:0/21:0); catalysed by 1-Acyl-sn-glycerol-3-phosphate acyltransferase
4. PA(a-25:0/21:0) + Water => DG(a-25:0/21:0/0:0) + Phosphate; catalysed by Phosphatidate phosphatase
5. DG(a-25:0/21:0/0:0) + Tetradecanoyl-CoA  => TG(a-25:0/21:0/14:0) + Coenzyme A; catalysed by Diacylglycerol O-acyltransferase

Proteins:
Glycerol-3-phosphate dehydrogenase [NAD(+)], cytoplasmic (GPD1, Q5EA88)

Metabolites:
Anteisopentacosanoyl-CoA; Coenzyme A; DG(a-25:0/21:0/0:0); Dihydroxyacetone phosphate; Glycerol 3-phosphate; Heneicosanoyl-CoA; Hydrogen Ion; LysoPA(a-25:0/0:0); NAD; NADH; PA(a-25:0/21:0); Phosphate; Tetradecanoyl-CoA ; TG(a-25:0/21:0/14:0); Water